Atrazine degradation in Phycisphaera mikurensis (strain NBRC 102666 / KCTC 22515 / FYK2301M01)
Subsystem of Path2Models BMID000000140333, a genome-scale metabolic model of Phycisphaera mikurensis (strain NBRC 102666 / KCTC 22515 / FYK2301M01). It holds 1 reaction and 2 genes.
The model assigns no subsystems; reactions are grouped by the KEGG pathway of their KEGG reaction, so a group may be only a fragment of its pathway. Arrows are two-way because the pipeline did not curate directions.

1. Urea amidohydrolase, EC 3.5.1.5
   2 H(+) + urea + H2O <-> CO(2) + 2 NH4(+)  (intracellular)
   Genes: PSMK_12290 or PSMK_13760